One subsystem of SRR9220324.asm1 (Gibbons-Lab/2021_microbiome_course_data), a genome-scale metabolic model of an organism or community that the file does not name: 11 reactions and 9 genes.
The model file names no subsystems; reactions are grouped by the subsystem or pathway that their identifiers have in BiGG, VMH, KEGG or MetaCyc, so a group may be only a fragment of its pathway.

reaction | equation | compartment | EC | gene rule | PMID
AAAN | Acetaldehyde + Acetyl-CoA + H+ + NADH <=> S-acetoin + CoA + NAD+ | cytosol | - | k141_88_274 | -
Alcohol dehydrogenase (butanol) NADP depnedent | Butanol + NADP+ => Butanal + H+ + NADPH | cytosol | 1.1.1.-, 1.1.1.1, 1.1.1.188, 1.1.1.2, 1.1.1.21 | k141_245_379 | -
Butanol synthase | Butanal + H+ + NADH <=> 1-Butanol + NAD+ | cytosol | 1.1.1.- | k141_240_179 or k141_245_379 or k141_263_248 | -
Butanol synthase (NADPH) | Butanal + H+ + NADPH => 1-Butanol + NADP+ | cytosol | 1.1.1.-, 1.1.1.1, 1.1.1.188, 1.1.1.2, 1.1.1.21 | k141_245_379 or k141_285_3 | -
3-HYDROXYBUTYRATE-DEHYDROGENASE-RXN | (R)-3-Hydroxybutanoate + NAD+ <=> Acetoacetate + H+ + NADH | cytosol | 1.1.1.30 | k141_263_78 | -
BNOCA | Butanoyl-CoA + H+ + NADPH => Butanal + CoA + NADP+ | cytosol | - | k141_245_379 | -
Butyryl-coA reductase (NADH) | Butanoyl-CoA + H+ + NADH => Butanal + CoA + NAD+ | cytosol | 1.2.1.10, 1.2.1.57, 1.2.1.87 | k141_245_379 | -
R R  butanediol dehydrogenase | R R 2 3 Butanediol + NAD+ <=> R Acetoin + H+ + NADH | cytosol | 1.1.1.4 | k141_245_377 | -
Butyrate kinase | ATP + Butyrate (n-C4:0) <=> ADP + Butanoyl phosphate | cytosol | 2.7.2.7 | - | -
Phosphate butyryltransferase | Butanoyl-CoA + Phosphate <=> Butanoyl phosphate + CoA | cytosol | 2.3.1.19 | k141_263_12 | -
HCO3 equilibration reaction | CO2 + H2O <=> H+ + Bicarbonate | cytosol | 4.2.1.1 | k141_245_46 (can also be spontaneous) | -

Subsystem: Butanoate metabolism